Sulfur metabolism in Bacillus smithii
Subsystem of KBase model GCF_001050115.1, a genome-scale metabolic model of Bacillus smithii. It holds 3 reactions and 2 genes.
The model file names no subsystems; reactions are grouped by the subsystem or pathway that their identifiers have in BiGG, VMH, KEGG or MetaCyc, so a group may be only a fragment of its pathway.

1. AMP,sulfite:thioredoxin-disulfide oxidoreductase(adenosine-5'-phosphosulfate-forming) (rxn05256_c0), EC 1.8.4.10
   APS + trdrd => AMP + H+ + Sulfite + trdox  (cytosol)
   Genes: BSM4216_RS07910

2. adenosine 3',5'-bisphosphate,sulfite:oxidized-thioredoxin oxidoreductase (3'-phosphoadenosine-5'-phosphosulfate -forming) (rxn05239_c0), EC 1.8.4.8
   3-phosphoadenylylsulfate + trdrd => Adenosine 3-5-bisphosphate + H+ + Sulfite + trdox  (cytosol)
   Genes: BSM4216_RS07910

3. FMNH2-dependent monooxygenase (methanesulfonate) (rxn08468_c0), EC 1.14.14.34
   O2 + FMNH2 + methanesulfonate => H2O + FMN + Formaldehyde + H+ + Sulfite  (cytosol)
   Genes: ssuD [BSM4216_RS05665] and ssuD [BSM4216_RS01010]